Monobactam biosynthesis - Salmonella enterica subsp. enterica serovar Typhimurium ST4/74
KEGG pathway seb00261
Organism: Salmonella enterica subsp. enterica serovar Typhimurium ST4/74 (Prokaryotes > Bacteria > Enterobacteria > Salmonella)
Projected from a reference pathway through KEGG orthologs, so not all of it need apply to this organism.
Class: Metabolism > Biosynthesis of other secondary metabolites

Monobactams are beta-lactam antibiotics containing a monocyclic beta-lactam nucleus, which is structurally different from penicillin and cephalosporin core structures with another fused ring. This diagram shows biosynthesis of nocardicin A, a naturally occurring monobactam, via the pentapeptide formed by condensation of L-4-hydroxyphenylglycine (L-pHPG), L-arginine and L-serine. Other naturally occurring monobactams are also shown but the biosynthetic pathway is not yet fully characterized. Sulfazecin and other 3-aminomonobactamic acid derivatives are derived from serine or threonine, and tabtoxinine-beta-lactam is a phytotoxin. Aztreonam, a synthetic monobactam originally isolated as SQ 26,180 from Chromobacterium violaceum, is the first clinically used monobactam.

Reactions
* L-Aspartate => 4-Phospho-L-aspartate. ATP + L-Aspartate <=> ADP + 4-Phospho-L-aspartate (R00480, EC 2.7.2.4). Catalysed by aspartate kinase: lysC (STM474_4414); bifunctional aspartokinase / homoserine dehydrogenase 1: thrA (STM474_0002); bifunctional aspartokinase / homoserine dehydrogenase 2: metL (STM474_4285).
* Sulfate => Adenylyl sulfate. ATP + Sulfate <=> Diphosphate + Adenylyl sulfate (R00529, EC 2.7.7.4). Catalysed by sulfate adenylyltransferase subunit 1: cysN (STM474_3074); sulfate adenylyltransferase subunit 2: cysD (STM474_3075).
* Pyruvate + L-Aspartate 4-semialdehyde => (2S,4S)-4-Hydroxy-2,3,4,5-tetrahydrodipicolinate. L-Aspartate 4-semialdehyde + Pyruvate <=> (2S,4S)-4-Hydroxy-2,3,4,5-tetrahydrodipicolinate + H2O (R10147, EC 4.3.3.7). Catalysed by 4-hydroxy-tetrahydrodipicolinate synthase: dapA (STM474_2592).
* (2S,4S)-4-Hydroxy-2,3,4,5-tetrahydrodipicolinate => 2,3,4,5-Tetrahydrodipicolinate. 2,3,4,5-Tetrahydrodipicolinate + NAD+ + H2O <=> (2S,4S)-4-Hydroxy-2,3,4,5-tetrahydrodipicolinate + NADH + H+ (R04198, EC 1.17.1.8). Catalysed by 4-hydroxy-tetrahydrodipicolinate reductase: dapB (STM474_0067).
* (2S,4S)-4-Hydroxy-2,3,4,5-tetrahydrodipicolinate => 2,3,4,5-Tetrahydrodipicolinate. 2,3,4,5-Tetrahydrodipicolinate + NADP+ + H2O <=> (2S,4S)-4-Hydroxy-2,3,4,5-tetrahydrodipicolinate + NADPH + H+ (R04199, EC 1.17.1.8). Catalysed by 4-hydroxy-tetrahydrodipicolinate reductase: dapB.

Other genes on the map
* asd (STM474_3706): aspartate-semialdehyde dehydrogenase [K00133; EC 1.2.1.11]
